Cardiolipin Biosynthesis CL(i-12:0/a-13:0/i-13:0/17:0) (SMP0350662)

Organism: Homo sapiens
Category: Metabolite Pathway / Metabolic

Summary:
Cardiolipin (CL) is an important component of the inner mitochondrial membrane where it constitutes about 20% of the total lipid composition. It is essential for the optimal function of numerous enzymes that are involved in mitochondrial energy metabolism (Wikipedia). Cardiolipin biosynthesis occurs mainly in the mitochondria, but there also exists an alternative synthesis route for CDP-diacylglycerol that takes place in the endoplasmic reticulum. This second route may supplement this pathway. All membrane-localized enzymes are coloured dark green in the image. First, dihydroxyacetone phosphate (or glycerone phosphate) from glycolysis is used by the cytosolic enzyme glycerol-3-phosphate dehydrogenase [NAD(+)] to synthesize sn-glycerol 3-phosphate. Second, the mitochondrial outer membrane enzyme glycerol-3-phosphate acyltransferase esterifies an acyl-group to the sn-1 position of sn-glycerol 3-phosphate to form 1-acyl-sn-glycerol 3-phosphate (lysophosphatidic acid or LPA). Third, the enzyme 1-acyl-sn-glycerol-3-phosphate acyltransferase converts LPA into phosphatidic acid (PA or 1,2-diacyl-sn-glycerol 3-phosphate) by esterifying an acyl-group to the sn-2 position of the glycerol backbone. PA is then transferred to the inner mitochondrial membrane to continue cardiolipin synthesis. Fourth, magnesium-dependent phosphatidate cytidylyltransferase catalyzes the conversion of PA into CDP-diacylglycerol. Fifth, CDP-diacylglycerol--glycerol-3-phosphate 3-phosphatidyltransferase synthesizes phosphatidylglycerophosphate (PGP). Sixth, phosphatidylglycerophosphatase and protein-tyrosine phosphatase dephosphorylates PGP to form phosphatidylglycerol (PG). Last, cardiolipin synthase catalyzes the synthesis of cardiolipin by transferring a phosphatidyl group from a second CDP-diacylglycerol to PG. It requires a divalent metal cation cofactor.

Proteins:
Glycerol-3-phosphate dehydrogenase [NAD(+)], cytoplasmic (GPD1, P21695); 1-Acyl-sn-glycerol-3-phosphate acyltransferase epsilon (AGPAT5, Q9NUQ2); Phosphatidate cytidylyltransferase 2 (CDS2, O95674); CDP-diacylglycerol--glycerol-3-phosphate 3-phosphatidyltransferase, mitochondrial (PGS1, Q32NB8); Phosphatidylglycerophosphatase and protein-tyrosine phosphatase 1 (PTPMT1, Q8WUK0); Cardiolipin synthase (CRLS1, Q9UJA2); Glycerol-3-phosphate acyltransferase

Genes in the diagram:
GPAM

Metabolites:
Anteisotridecanoyl-CoA; CDP-DG(i-12:0/a-13:0); Coenzyme A; Cytidine monophosphate; Cytidine triphosphate; Dihydroxyacetone phosphate; Glycerol 3-phosphate; Hydrogen Ion; Isododecanoyl-CoA; LysoPA(i-12:0/0:0); NAD; NADH; PA(i-12:0/a-13:0); PG(16:0/16:0); PGP(i-12:0/a-13:0); Phosphate; Pyrophosphate; Water

Reactions among these elements:
1. Dihydroxyacetone phosphate + NADH => Glycerol 3-phosphate + NAD; catalyst: Glycerol-3-phosphate dehydrogenase [NAD(+)], cytoplasmic (GPD1)
2. Isododecanoyl-CoA + Glycerol 3-phosphate => Coenzyme A + LysoPA(i-12:0/0:0); catalyst: Glycerol-3-phosphate acyltransferase (GPAM)
3. LysoPA(i-12:0/0:0) + Anteisotridecanoyl-CoA => PA(i-12:0/a-13:0) + Coenzyme A; catalyst: 1-Acyl-sn-glycerol-3-phosphate acyltransferase epsilon (AGPAT5)
4. Cytidine triphosphate + PA(i-12:0/a-13:0) => Pyrophosphate + CDP-DG(i-12:0/a-13:0); catalyst: Phosphatidate cytidylyltransferase 2 (CDS2)
5. CDP-DG(i-12:0/a-13:0) + Glycerol 3-phosphate => PGP(i-12:0/a-13:0) + Cytidine monophosphate; catalyst: CDP-diacylglycerol--glycerol-3-phosphate 3-phosphatidyltransferase, mitochondrial (PGS1)

References:
PMID 16678169, PMID 21173190, PMID 22409430, PMID 18238778, PMID 16460752, PMID 24549054, PMID 7772607, PMID 14702039, PMID 17974005